Sulfur metabolism in Hydrobacter penzbergensis
Subsystem of 1235997.0 (lanl/friendlyNets), a genome-scale metabolic model of Hydrobacter penzbergensis. It holds 3 reactions and 4 genes.
The model file names no subsystems; reactions are grouped by the subsystem or pathway that their identifiers have in BiGG, VMH, KEGG or MetaCyc, so a group may be only a fragment of its pathway.

- 3-phosphoadenylylsulfate + trdrd → Adenosine 3-5-bisphosphate + H+ + Sulfite + trdox in the cytosol. adenosine 3',5'-bisphosphate,sulfite:oxidized-thioredoxin oxidoreductase (3'-phosphoadenosine-5'-phosphosulfate -forming) (EC 1.8.4.8), encoded by SDX35956.1 or SDX50704.1.
- 3 H2O + 3 NADP + H2S ⇌ 3 NADPH + 3 H+ + Sulfite in the cytosol. hydrogen-sulfide:NADP+ oxidoreductase (EC 1.8.1.2, 1.8.2.2), encoded by SDX36155.1 and SDX36189.1.
- 5 H2O + 8 Cytochrome c3+ + H2S2O3 → 2 Sulfate + 11 H+ + 8 Cytochrome c2+ in the cytosol. rxn40040_c0, no gene assigned.